EMBL GEMs Rhodovulum sulfidophilum AB26: Central Metabolism
Organism: Rhodovulum sulfidophilum AB26
5 reactions and 9 genes.
The model file names no subsystems; reactions are grouped by the subsystem or pathway that their identifiers have in BiGG, VMH, KEGG or MetaCyc, so a group may be only a fragment of its pathway.

- FAD + Glycerol 3-phosphate → Dihydroxyacetone phosphate + FADH2 in the cytosol. Glycerol-3-phosphate dehydrogenase (FAD) (EC 1.1.99.5), encoded by WP_075786206.1.
- H+ + NADPH + Succinic semialdehyde ⇌ Gamma-hydroxybutyrate + NADP+ in the cytosol. Gamma-hydroxybutyrate dehydrogenase (NADPH) (EC 1.1.1.-, 1.1.1.), encoded by WP_075785983.1.
- Acetoacetate + Succinyl-CoA → Acetoacetyl-CoA + Succinate in the cytosol. 3-oxoacid CoA-transferase (Succinyl-CoA: acetoacetate) (EC 2.8.3.5), encoded by WP_075784975.1 or (WP_075784975.1 and WP_075786231.1) or (WP_075786231.1 and WP_075786232.1).
- ATP + Phosphate + Pyruvate → AMP + H+ + Phosphoenolpyruvate + Diphosphate in the cytosol. Pyruvate,phosphate dikinase. (EC 2.7.9.1), encoded by WP_075784933.1.
- CO2 + H2O + D-Ribulose 1,5-bisphosphate → 2 3-Phospho-D-glycerate + 2 H+ in the cytosol. Ribulose-bisphosphate carboxylase (EC 4.1.1.39), encoded by WP_075786462.1 or (WP_075784763.1 and WP_075784764.1).